One subsystem of Lactobacillus secaliphilus strain DSM 17896 (Tjmoutinho/Lactobacillus), a genome-scale metabolic model of Limosilactobacillus secaliphilus: 3 reactions and 2 genes.
The model file names no subsystems; reactions are grouped by the subsystem or pathway that their identifiers have in BiGG, VMH, KEGG or MetaCyc, so a group may be only a fragment of its pathway.

- ATP + Riboflavin <-> ADP + FMN + H+ in the cytosol. ATP:riboflavin 5'-phosphotransferase (EC 2.7.1.26), encoded by 396268_._3_._peg_._396 and 396268_._3_._peg_._396.
- ATP + FMN -> PPi + FAD in the cytosol. ATP:FMN adenylyltransferase (EC 2.7.7.2), encoded by 396268_._3_._peg_._396 and 396268_._3_._peg_._396.
- H2O + H+ + 2,5-Diamino-6-(5'-phosphoribosylamino)-4-pyrimidineone -> NH3 + 5-Amino-6--5-phosphoribosylaminouracil in the cytosol. 2,5-Diamino-6-hydroxy-4-(5-phosphoribosylamino)-pyrimidine 2-aminohydrolase (EC 3.5.4.26), encoded by 396268_._3_._peg_._9.

Subsystem: Riboflavin metabolism